Benzoate degradation in Escherichia coli KTE130
Subsystem of AGORA2 Escherichia coli KTE130, a genome-scale metabolic model of Escherichia coli KTE130, version 2.01. It holds 3 reactions and 2 genes.

1. 3-oxoadipyl-CoA thiolase, EC 2.3.1.174
   CoA + 3-Oxoadipyl-CoA -> Acetyl-CoA + Succinyl-CoA  (cytosol)

2. 1,2-dihydrodihydroxybenzoate dehydrogenase, EC 1.3.1.25
   cis-1,2-dihydroxycyclohexa-3,5-diene-1-carboxylate + NAD+ -> Catechol + CO2 + H+ + NADH  (cytosol)
   Genes: WP_000347651.1
   MetaNetX MNXR989

3. benzoylformate carboxy-lyase
   Benzoylformate + H+ <-> Benzaldehyde + CO2  (cytosol)
   Genes: A1YG_RS12190